One subsystem of 53345.74 (emmamglass/PATHGENN), a genome-scale metabolic model of Enterococcus durans: 3 reactions and 3 genes.
The model file names no subsystems; reactions are grouped by the subsystem or pathway that their identifiers have in BiGG, VMH, KEGG or MetaCyc, so a group may be only a fragment of its pathway.
Gene identifiers with a prefix, such as edu:LIU_01560, appear to be sequence matches in KEGG and can belong to other species.

1. Biotin:CoA ligase (AMP-forming), EC 6.2.1.11, 6.3.4.10, 6.3.4.11
   BIOT + ATP => Biotinyl-5-AMP + PPi  (cytosol)
   Genes: edu:LIU_01560 or wci:WS105_0555

2. Biotinyl-5'-AMP:apo-[carboxylase] ligase (AMP-forming), EC 6.3.4.10, 6.3.4.11, 6.3.4.15
   Apo-[carboxylase] + Biotinyl-5-AMP <=> Holo-[carboxylase] + AMP + 2 H+  (cytosol)
   Genes: edu:LIU_01560 or wci:WS105_0555

3. 7,8-Diaminononanoate:carbon-dioxide cyclo-ligase, EC 6.3.3.3
   7-8-Diaminononanoate + ATP + CO2 => Dethiobiotin + ADP + Phosphate + 3 H+  (cytosol)
   Genes: sgl:SG1466

Genes: edu:LIU_01560, wci:WS105_0555, sgl:SG1466

Subsystem: Biotin metabolism